AGORA2 Enterococcus faecalis ERV25: Methionine and cysteine metabolism
Organism: Enterococcus faecalis ERV25
19 reactions and 30 genes.

reaction | equation | compartment | EC | gene rule | PMID
Methyltransferase | 5 Methyltetrahydropteroyltri L glutamate + S-Adenosyl-L-homocysteine + H+ <-> S-Adenosyl-L-methionine + Tetrahydropteroyltri L glutamate | cytosol | 2.1.1.- | WP_002383670.1 | -
S-adenosyl-L-methionine:S-adenosyl-L-methionine 3-amino-3-carboxypropyltransferase | 3 S-Adenosyl-L-methionine <-> 3 5-Methylthioadenosine + 4 H+ + Nicotianamine | cytosol | - | HMPREF1331_RS07350 or WP_002383912.1 | -
Adenosylhomocysteinase | S-Adenosyl-L-homocysteine + H2O <-> Adenosine + L-homocysteine | cytosol | 3.3.1.1 | WP_002383189.1 or HMPREF1331_RS17370 | -
Cystathionine Beta-Synthase | L-homocysteine + L-serine -> L-cystathionine + H2O | cytosol | 4.2.1.22 | 1134788.3.1160_8.peg or 1134788.3.708_5.peg | -
Cystathionine G-Lyase | L-cystathionine + H2O -> 2-Oxobutanoate + L-cysteine + Ammonium | cytosol | 4.4.1.1 | HMPREF1331_RS09660 | -
O-succinylhomoserine lyase (elimination), reversible | H2O + O-Succinyl-L-homoserine <-> 2-Oxobutanoate + H+ + Ammonium + Succinate | cytosol | 4.2.99.9 | WP_002416015.1 | -
O-succinylhomoserine lyase reversible | L-cysteine + O-Succinyl-L-homoserine <-> L-cystathionine + H+ + Succinate | cytosol | 4.2.99.9 | WP_002416015.1 | -
cystathionine b-lyase | L-cystathionine + H2O -> L-homocysteine + Ammonium + Pyruvate | cytosol | 4.4.1.8 | 1134788.3.2621_18.peg | -
3-sulfolactate bisulfite-lyase | 3-Sulfolactate <-> H+ + Pyruvate + Sulfite | cytosol | - | HMPREF1331_RS10585 or WP_002358003.1 | -
cysteine synthase (Thiosulfate) | O-Acetyl-L-serine + Reduced thioredoxin + thiosulfate(2-) <-> Acetate + L-cysteine + H+ + Sulfite + Oxidized thioredoxin | cytosol | 2.5.1.47 | WP_002383912.1 or HMPREF1331_RS07350 | -
Cysteine Desulfhydrase | L-cysteine + H2O -> Hydrogen sulfide + Ammonium + Pyruvate | cytosol | 4.4.1.1 | HMPREF1331_RS09660 or (WP_010773431.1 or HMPREF1331_RS17295 or HMPREF1331_RS04565) | -
cysteine synthase | O-Acetyl-L-serine + Hydrogen sulfide -> Acetate + L-cysteine + H+ | cytosol | 2.5.1.47 | 1134788.3.1160_8.peg or 1134788.3.708_5.peg | -
L-methionine-S-oxide reductase, reversible | L-Methionine Sulfoxide + Reduced thioredoxin <-> H2O + L-methionine + Oxidized thioredoxin | cytosol | 1.8.4.13, 1.8.4.14 | HMPREF1331_RS06895 | -
Methionine Adenosyltransferase | ATP + H2O + L-methionine -> S-Adenosyl-L-methionine + phosphate + Diphosphate | cytosol | 2.5.1.6 | HMPREF1331_RS10085 | -
S-adenosylhomocysteine nucleosidase reversible | S-Adenosyl-L-homocysteine + H2O <-> Adenine + S-Ribosyl-L-homocysteine | cytosol | 3.2.2.9 | HMPREF1331_RS05775 and HMPREF1331_RS05775 | -
S-ribosylhomocysteine cleavage enzyme | S-Ribosyl-L-homocysteine -> 4,5-dihydroxy-2,3-pentanedione + L-homocysteine | cytosol | 4.4.1.21 | WP_002357960.1 or HMPREF1331_RS10785 | -
3-Mercaptolactate:NAD+ Oxidoreductase | 3-Mercaptolactate + NAD+ <-> H+ + 3-mercaptopyruvate + NADH | cytosol | 1.1.1.27 | HMPREF1331_RS16655 or WP_002355458.1 or WP_002356251.1 or HMPREF1331_RS04840 | -
Serine acetyltransferase (EC 2.3.1.30) | Acetyl-CoA + L-serine -> O-Acetyl-L-serine + CoA | cytosol | 2.3.1.30 | 1134788.3.1332_3.peg or 1134788.3.1926_1.peg | -
L-Serine Ammonia-Lyase Ec:4.3.1.17 | L-serine -> Ammonium + Pyruvate | cytosol | 4.3.1.17 | (HMPREF1331_RS18180 or HMPREF1331_RS05410) and (HMPREF1331_RS18185 or HMPREF1331_RS05405) | -

Genes: WP_002383670.1, WP_002383189.1, HMPREF1331_RS17370, HMPREF1331_RS05775, HMPREF1331_RS07350, WP_002383912.1, HMPREF1331_RS09660, WP_010773431.1, HMPREF1331_RS17295, HMPREF1331_RS04565, 1134788.3.1160_8.peg, 1134788.3.708_5.peg, 1134788.3.2621_18.peg, HMPREF1331_RS16655, WP_002355458.1, WP_002356251.1, HMPREF1331_RS04840, HMPREF1331_RS10085, HMPREF1331_RS06895, WP_002357960.1, HMPREF1331_RS10785, 1134788.3.1332_3.peg, 1134788.3.1926_1.peg, WP_002416015.1, HMPREF1331_RS10585, WP_002358003.1, HMPREF1331_RS18180, HMPREF1331_RS05410, HMPREF1331_RS18185, HMPREF1331_RS05405